One subsystem of BovataMiyake (maureencarey/paradigm), a genome-scale metabolic model of an organism or community that the file does not name: 27 reactions and 19 genes.
The model file names no subsystems; reactions are grouped by the subsystem or pathway that their identifiers have in BiGG, VMH, KEGG or MetaCyc, so a group may be only a fragment of its pathway.

- Alpha-D-glucose + ATP -> ADP + Alpha-D-glucose 6 phosphate + H+ in the cytoplasm. Glucokinase/hexokinase (glc-A) (EC 2.7.1.1, 2.7.1.2), encoded by BOVATA_041300-t37_1-p1.
- Alpha-D-glucose 6 phosphate -> Beta D glucose 6 phosphate in the cytoplasm. Glucose-6-phosphate isomerase (EC 5.3.1.9, 5.1.3.15), encoded by BOVATA_014240-t37_1-p1.
- Beta D glucose 6 phosphate -> D-Fructose 6-phosphate in the cytoplasm. Glucose 6 phosphate isomerase (EC 5.3.1.9), encoded by BOVATA_014240-t37_1-p1.
- ATP + D-Fructose 6-phosphate -> ADP + D-Fructose 1,6-bisphosphate + H+ in the cytoplasm. Phosphofructokinase (EC 2.7.1.11), encoded by BOVATA_022200-t37_1-p1.
- D-Fructose 1,6-bisphosphate -> Dihydroxyacetone phosphate + Glyceraldehyde 3-phosphate in the cytoplasm. Fructose-bisphosphate aldolase (EC 4.1.2.13), encoded by BOVATA_036120-t37_1-p1.
- Dihydroxyacetone phosphate -> Glyceraldehyde 3-phosphate in the cytoplasm. Triose-phosphate isomerase (EC 5.3.1.1), encoded by BOVATA_020950-t37_1-p1 or BOVATA_033200-t37_1-p1.
- Glyceraldehyde 3-phosphate + NAD+ + Phosphate -> 3-Phospho-D-glyceroyl phosphate + H+ + NADH in the cytoplasm. Glyceraldehyde-3-phosphate dehydrogenase (EC 1.2.1.59, 1.2.1.12), encoded by BOVATA_031780-t37_1-p1.
- 3-Phospho-D-glyceroyl phosphate + H2O -> 3-Phospho-D-glycerate + H+ + Phosphate in the cytoplasm. Acylphosphatase (EC 3.6.1.7), encoded by BOVATA_016530-t37_1-p1.
- 3-Phospho-D-glycerate + ATP -> 3-Phospho-D-glyceroyl phosphate + ADP in the cytoplasm. Phosphoglycerate kinase (EC 2.7.2.3), encoded by BOVATA_020950-t37_1-p1.
- 3-Phospho-D-glycerate -> D-Glycerate 2-phosphate in the cytoplasm. Phosphoglycerate mutase, flagellar (EC 5.4.2.1, 5.4.2.12, 5.4.2.11), no gene assigned.
- D-Glycerate 2-phosphate -> H2O + Phosphoenolpyruvate in the cytoplasm. Enolase (EC 4.2.1.11), encoded by BOVATA_002600-t37_1-p1.
- ADP + H+ + Phosphoenolpyruvate -> ATP + Pyruvate in the cytoplasm. Pyruvate kinase (EC 2.7.1.40), encoded by BOVATA_003710-t37_1-p1 or BOVATA_024250-t37_1-p1 or BOVATA_030160-t37_1-p1.
- CoA + NAD+ + Pyruvate -> Acetyl-CoA + CO2 + NADH in the cytoplasm. Pyruvate dehydrogenase (EC 1.2.1.51, 1.2.4.1, 1.8.1.4, 2.3.1.12), encoded by (BOVATA_002260-t37_1-p1 and BOVATA_020840-t37_1-p1 and BOVATA_033290-t37_1-p1 and BOVATA_038160-t37_1-p1) or (BOVATA_020840-t37_1-p1 and BOVATA_033290-t37_1-p1 and BOVATA_038160-t37_1-p1) or (BOVATA_020840-t37_1-p1 and BOVATA_033290-t37_1-p1) or (BOVATA_033290-t37_1-p1 and BOVATA_038160-t37_1-p1) or BOVATA_002260-t37_1-p1.
- D-Glycerate 2-phosphate -> 3-Phospho-D-glycerate in the cytoplasm. Phosphoglycerate mutase (EC 5.4.2.1, 5.4.2.12, 5.4.2.11), encoded by BOVATA_002700-t37_1-p1.
- D-Fructose 6-phosphate + Diphosphate -> D-Fructose 1,6-bisphosphate + H+ + Phosphate in the cytoplasm. Phosphofructokinase (ppi-dependent (EC 2.7.1.90), encoded by BOVATA_022200-t37_1-p1.
- Beta D glucose 6 phosphate -> Beta-D-Fructose 6-phosphate in the cytoplasm. Glucose-6-phosphate isomerase (g6p-B) (EC 5.3.1.9), encoded by BOVATA_014240-t37_1-p1.
- ATP + Beta-D-Fructose 6-phosphate -> ADP + Beta-D-Fructose 1,6-bisphosphate + H+ in the cytoplasm. Phosphofructokinase (EC 2.7.1.11), encoded by BOVATA_022200-t37_1-p1.
- Beta-D-Fructose 1,6-bisphosphate -> Dihydroxyacetone phosphate + Glyceraldehyde 3-phosphate in the cytoplasm. Fructose-bisphosphate aldolase, flagellar (EC 4.1.2.13), encoded by BOVATA_036120-t37_1-p1.
- Beta-D-Fructose 1,6-bisphosphate -> Dihydroxyacetone phosphate + Glyceraldehyde 3-phosphate in the cytoplasm. Fructose-bisphosphate aldolase (EC 4.1.2.13), encoded by BOVATA_036120-t37_1-p1.
- Beta-D-Fructose 1,6-bisphosphate -> Dihydroxyacetone phosphate + Glyceraldehyde 3-phosphate in the cytoplasm. Fructose-bisphosphate aldolase, mitochondria (EC 4.1.2.13), encoded by BOVATA_036120-t37_1-p1.
- Alpha-D-glucose 6 phosphate -> Beta-D-Fructose 6-phosphate in the cytoplasm. Glucose-6-phosphate isomerase (g6p-A) (EC 5.3.1.9), encoded by BOVATA_014240-t37_1-p1.
- ATP + D-Glucose -> ADP + D-Glucose 6-phosphate + H+ in the cytoplasm. Hexokinase (D-glucose:ATP) (EC 2.7.1.1, 2.7.1.2), encoded by BOVATA_041300-t37_1-p1.
- D-Glucose 6-phosphate -> D-Fructose 6-phosphate in the cytoplasm. Glucose-6-phosphate isomerase (EC 5.3.1.9), encoded by BOVATA_014240-t37_1-p1.
- ATP + D-Glucose -> ADP + Beta D glucose 6 phosphate + H+ in the cytoplasm. Glucokinase (EC 2.7.1.2), encoded by BOVATA_041300-t37_1-p1.
- ATP + D-Glucose 1-phosphate + H+ -> ADPglucose + Diphosphate in the cytoplasm. Glucose-1-phosphate adenylyltransferase (EC 2.7.7.27), encoded by BOVATA_022810-t37_1-p1.
- GTP + Oxaloacetate -> CO2 + GDP + Phosphoenolpyruvate in the cytoplasm. Phosphoenolpyruvate carboxykinase (GTP) (EC 4.1.1.32), encoded by BOVATA_027030-t37_1-p1.
- Dihydrolipolprotein + NAD+ -> H+ + Lipoylprotein + NADH in the cytoplasm. Glycine-cleavage complex (EC 1.8.1.4), encoded by BOVATA_038160-t37_1-p1.

Subsystem: Glycolysis / Gluconeogenesis